v7_tac125_gg_growth_bounds (mdziurzynski/tac125_to_pytfa): Glyoxylate and dicarboxylate metabolism
Organism: an organism or community that the file does not name
13 reactions and 11 genes.
The model file names no subsystems; reactions are grouped by the subsystem or pathway that their identifiers have in BiGG, VMH, KEGG or MetaCyc, so a group may be only a fragment of its pathway.

1. hydrogen-peroxide:hydrogen-peroxide oxidoreductase, EC 1.11.1.21, 1.11.1.6
   2 H2O2 -> 2 H2O + O2  (cytosol)
   Genes: PSHA_RS15840 or PSHA_RS08530

2. (R)-Glycerate:NADP+ oxidoreductase, EC 1.1.1.60
   NADP + Glycerate <-> NADPH + H+ + Tartronate semialdehyde  (cytosol)
   Genes: PSHA_RS06180

3. (R)-Glycerate:NAD+ oxidoreductase, EC 1.1.1.60
   NAD + Glycerate <-> NADH + H+ + Tartronate semialdehyde  (cytosol)
   Genes: PSHA_RS06180

4. 2-Phosphoglycolate phosphohydrolase, EC 3.1.3.18
   H2O + 2-Phosphoglycolate -> Phosphate + H+ + Glycolate  (cytosol)
   Genes: PSHA_RS13325

5. Glycolate:NAD+ oxidoreductase, EC 1.1.1.26
   NAD + Glycolate <-> NADH + Glyoxalate + H+  (cytosol)
   Genes: PSHA_RS12895

6. Glycolate:NADP+ oxidoreductase, EC 1.1.1.79
   NADP + Glycolate <-> NADPH + Glyoxalate + H+  (cytosol)
   Genes: PSHA_RS12895

7. 4-Hydroxy-2-oxoglutarate glyoxylate-lyase, EC 4.1.3.16
   4-Hydroxy-2-oxoglutarate <-> Pyruvate + Glyoxalate  (cytosol)
   Genes: PSHA_RS06720

8. Isocitrate glyoxylate-lyase, EC 4.1.3.1
   Isocitrate <-> Succinate + Glyoxalate  (cytosol)
   Genes: PSHA_RS15160

9. (S)-2-Hydroxy-acid:oxygen 2-oxidoreductase, EC 1.1.3.15
   O2 + Glycolate <-> H2O2 + Glyoxalate  (cytosol)
   Genes: PSHA_RS17510

10. glycolaldehyde:NAD+ oxidoreductase, EC 1.2.1.21
   H2O + NAD + Glycolaldehyde <-> NADH + 2 H+ + Glycolate  (cytosol)
   Genes: AUTOCOMPLETION

11. L-Glutamate:ferredoxin oxidoreductase (transaminating), EC 1.4.7.1
   2 L-Glutamate + 2 Oxidizedferredoxin <-> 2-Oxoglutarate + L-Glutamine + 2 H+ + 2 Reducedferredoxin  (cytosol)
   Genes: PSHA_RS14360

12. 10-Formyltetrahydrofolate amidohydrolase, EC 3.5.1.10
   H2O + 10-Formyltetrahydrofolate -> Formate + H+ + Tetrahydrofolate  (cytosol)
   Genes: PSHA_RS03425

13. Formate:NAD+ oxidoreductase, EC 1.2.1.2
   NAD + Formate <-> NADH + CO2  (cytosol)
   Genes: AUTOCOMPLETION

Genes: PSHA_RS12895, PSHA_RS15840, PSHA_RS08530, PSHA_RS06180, PSHA_RS13325, PSHA_RS14360, PSHA_RS03425, PSHA_RS06720, PSHA_RS15160, AUTOCOMPLETION, PSHA_RS17510